One subsystem of B_wexlerae (DriesClose/Validation-PaRMMoSaHN), a genome-scale metabolic model of an organism or community that the file does not name: 3 reactions and 2 genes.

reaction | equation | compartment | EC | gene rule | PMID
cyclohexanol:NAD+ oxidoreductase | H+ + NADH + Cyclohexanone <-> NAD + Hexalin | cytosol | 1.1.1.245 | KMAKEL_20910 | -
Phenylethylalcohol:NAD+ oxidoreductase | NAD + 2-phenylethanol <-> H+ + NADH + alpha-Tolualdehyde | cytosol | 1.1.1.1 | KMAKEL_11665 | -
4-Hydroxyphenylethanol:NAD+ oxidoreductase | NAD + Tyrosol <-> H+ + NADH + 4-Hydroxyphenylacetaldehyde | cytosol | 1.1.1.1 | KMAKEL_11665 | -

Genes: KMAKEL_20910, KMAKEL_11665

Subsystem: salicortin biosynthesis